# Exopolysaccharide biosynthesis - Bacillus thuringiensis serovar kurstaki HD73
KEGG pathway btt00543
Organism: Bacillus thuringiensis serovar kurstaki HD73 (Prokaryotes > Bacteria > Bacilli > Bacillus)
Derived from the reference map by orthology, which does not show that the pathway is active here.
Class: Metabolism > Glycan biosynthesis and metabolism

Genes
- HD73_5605: Teichoic acid linkage unit synthesis [K02851; EC 2.7.8.33, 2.7.8.35]
- HD73_0088: serine O-acetyltransferase [K00640; EC 2.3.1.30]
- HD73_5675: Glycosyl transferase, family 2 [K16555; EC 2.4.-.-]
